One subsystem of EMBL GEMs Bacteroides coprocola DSM 17136, a genome-scale metabolic model of Bacteroides coprocola DSM 17136: 3 reactions and 3 genes.
The model file names no subsystems; reactions are grouped by the subsystem or pathway that their identifiers have in BiGG, VMH, KEGG or MetaCyc, so a group may be only a fragment of its pathway.

reaction | equation | compartment | EC | gene rule | PMID
Butyrate kinase | ATP + Butyrate (n-C4:0) => ADP + Butanoyl phosphate | cytosol | 2.7.2.7 | buk | -
Phosphate butyryltransferase | Butanoyl-CoA + Phosphate <=> Coenzyme A + Butanoyl phosphate | cytosol | 2.3.1.19 | WP_007568280.1 | -
HCO3 equilibration reaction | CO2 + H2O <=> H+ + Bicarbonate | cytosol | 4.2.1.1 | ACDG22_RS04865 (can also be spontaneous) | -

Genes: buk, ACDG22_RS04865, WP_007568280.1

Subsystem: Butanoate metabolism